One subsystem of C_symbiosum (DriesClose/Validation-PaRMMoSaHN), a genome-scale metabolic model of an organism or community that the file does not name: 21 reactions and 6 genes.

reaction | equation | compartment | EC | gene rule | PMID
Acetyl-CoA:acetyl-CoA C-acetyltransferase | 2 Acetyl-CoA ⇌ CoA + Acetoacetyl-CoA | cytosol | 2.3.1.16, 2.3.1.9 | NOEMGP_10645 or NOEMGP_14215 or NOEMGP_15040 | -
(S)-3-Hydroxybutanoyl-CoA:NAD+ oxidoreductase | NAD + (S)-3-Hydroxybutyryl-CoA ⇌ H+ + NADH + Acetoacetyl-CoA | cytosol | 1.1.1.35 | NOEMGP_10635 or NOEMGP_14205 or NOEMGP_15045 | -
butanoyl-CoA:acetyl-CoA C-butanoyltransferase | Acetyl-CoA + Butyryl-CoA ⇌ CoA + 3-Oxohexanoyl-CoA | cytosol | 2.3.1.9, 2.3.1.16 | NOEMGP_10645 or NOEMGP_14215 or NOEMGP_15040 | -
(S)-Hydroxyhexanoyl-CoA:NAD+ oxidoreductase | NAD + (S)-Hydroxyhexanoyl-CoA ⇌ H+ + NADH + 3-Oxohexanoyl-CoA | cytosol | 1.1.1.35 | NOEMGP_10635 or NOEMGP_14205 or NOEMGP_15045 | -
(S)-3-Hydroxyhexadecanoyl-CoA:NAD+ oxidoreductase | NAD + (S)-3-Hydroxyhexadecanoyl-CoA ⇌ H+ + NADH + 3-Oxopalmitoyl-CoA | cytosol | 1.1.1.35 | NOEMGP_10635 or NOEMGP_14205 or NOEMGP_15045 | -
(S)-3-Hydroxydodecanoyl-CoA:NAD+ oxidoreductase | NAD + (S)-3-Hydroxydodecanoyl-CoA ⇌ H+ + NADH + 3-Oxododecanoyl-CoA | cytosol | 1.1.1.35 | NOEMGP_10635 or NOEMGP_14205 or NOEMGP_15045 | -
(S)-Hydroxydecanoyl-CoA:NAD+ oxidoreductase | NAD + (S)-Hydroxydecanoyl-CoA ⇌ H+ + NADH + 3-Oxodecanoyl-CoA | cytosol | 1.1.1.35 | NOEMGP_10635 or NOEMGP_14205 or NOEMGP_15045 | -
(S)-Hydroxyoctanoyl-CoA:NAD+ oxidoreductase | NAD + (S)-Hydroxyoctanoyl-CoA ⇌ H+ + NADH + 3-Oxooctanoyl-CoA | cytosol | 1.1.1.35 | NOEMGP_10635 or NOEMGP_14205 or NOEMGP_15045 | -
3alpha,7alpha,24-trihydroxy-5beta-cholestanoyl-CoA:NAD+ oxidoreductase | NAD + 3alpha,7alpha,24-Trihydroxy-5beta-cholestanoyl-CoA ⇌ H+ + NADH + 3alpha,7alpha-Dihydroxy-5beta-24-oxocholestanoyl-CoA | cytosol | 1.1.1.35 | NOEMGP_10635 or NOEMGP_14205 or NOEMGP_15045 | -
3alpha,7alpha,12alpha,24-tetrahydroxy-5beta-cholestanoyl-CoA:NAD+ oxidoreductase | NAD + 3alpha,7alpha,12alpha,24-Tetrahydroxy-5beta-cholestanoyl-CoA ⇌ H+ + NADH + 3alpha,7alpha,12alpha-Trihydroxy-5beta-24-oxocholestanoyl-CoA | cytosol | 1.1.1.35 | NOEMGP_10635 or NOEMGP_14205 or NOEMGP_15045 | -
3alpha,7alpha,12alpha,24-tetrahydroxy-5beta-cholestanoyl-CoA:NAD+ oxidoreductase | NAD + (24R,25R)-3alpha,7alpha,12alpha,24-Tetrahydroxy-5beta-cholestan-26- oyl-CoA ⇌ H+ + NADH + 3alpha,7alpha,12alpha-Trihydroxy-5beta-24-oxocholestanoyl-CoA | cytosol | 1.1.1.35 | NOEMGP_10635 or NOEMGP_14205 or NOEMGP_15045 | -
(3S)-3-Hydroxyacyl-CoA:NAD+ oxidoreductase | NAD + (Hydroxymethylphenyl)succinyl-CoA ⇌ H+ + NADH + Benzoylsuccinyl-CoA | cytosol | 1.1.1.35 | NOEMGP_10635 or NOEMGP_14205 or NOEMGP_15045 | -
(S)-3-hydroxyacyl-CoA:NAD+ oxidoreductase | H+ + NADH + 3-Oxoadipyl-CoA → NAD + (3S)-3-Hydroxyadipyl-CoA | cytosol | 1.1.1.35 | NOEMGP_10635 or NOEMGP_14205 or NOEMGP_15045 | -
(3S)-3-Hydroxyacyl-CoA:NAD+ oxidoreductase | NAD + (S)-3-Hydroxyacyl-CoA ⇌ H+ + NADH + 3-Oxoacyl-CoA | cytosol | 1.1.1.35 | NOEMGP_10635 or NOEMGP_14205 or NOEMGP_15045 | -
(S)-3-Hydroxytetradecanoyl-CoA:NAD+ oxidoreductase | H+ + NADH + 3-Oxotetradecanoyl-CoA → NAD + (S)-3-Hydroxytetradecanoyl-CoA | cytosol | 1.1.1.35 | NOEMGP_10635 or NOEMGP_14205 or NOEMGP_15045 | -
rxn07680 | NAD + 3-Hydroxy-OPC8-CoA ⇌ H+ + NADH + 3-Oxo-OPC8-CoA | cytosol | 1.1.1.35 | NOEMGP_10635 or NOEMGP_14205 or NOEMGP_15045 | -
rxn07684 | NAD + 3-Hydroxy-OPC6-CoA ⇌ H+ + NADH + 3-Oxo-OPC6-CoA | cytosol | 1.1.1.35 | NOEMGP_10635 or NOEMGP_14205 or NOEMGP_15045 | -
rxn07688 | NAD + 3-Hydroxy-OPC4-CoA ⇌ H+ + NADH + 3-Oxo-OPC4-CoA | cytosol | 1.1.1.35 | NOEMGP_10635 or NOEMGP_14205 or NOEMGP_15045 | -
3-hydroxy-5-methylhex-4-enoyl-CoA:NAD+ oxidoreductase | NAD + 3-Hydroxy-5-methylhex-4-enoyl-CoA ⇌ H+ + NADH + 5-Methyl-3-oxo-4-hexenoyl-CoA | cytosol | 1.1.1.35 | NOEMGP_10635 or NOEMGP_14205 or NOEMGP_15045 | -
3-hydroxyacyl-CoA dehydrogenase (3-oxooctadecanoyl-CoA) | NAD + (S)-3-Hydroxyoctadecanoyl-CoA → H+ + NADH + 3-Oxostearoyl-CoA | cytosol | 1.1.1.35 | NOEMGP_10635 or NOEMGP_14205 or NOEMGP_15045 | -
3-Hydroxy-2-methylpropanoate:NAD+ oxidoreductase | NAD + (2R)-3-hydroxy-2-methylpropanoate ⇌ H+ + NADH + (2S)-2-methyl-3-oxopropanoate | cytosol | 1.1.1.35 | NOEMGP_10635 or NOEMGP_14205 or NOEMGP_15045 | -

Genes: NOEMGP_10645, NOEMGP_14215, NOEMGP_15040, NOEMGP_10635, NOEMGP_14205, NOEMGP_15045

Subsystem: 2-methylpropene degradation